Cardiolipin Biosynthesis CL(14:1(9Z)/16:1(9Z)/18:0/22:0) (PW011223)

Organism: Saccharomyces cerevisiae S288C
Source: YMDB

Reactions of these enzymes among the pathway's metabolites
1. PA(14:1(9Z)/16:1(9Z)) + Hydrogen Ion + Cytidine triphosphate => Pyrophosphate + CDP-DG(14:1(9Z)/16:1(9Z)); enzyme: Phosphatidate cytidylyltransferase (CDS1), Phosphatidate cytidylyltransferase, mitochondrial (TAM41)
2. CDP-DG(14:1(9Z)/16:1(9Z)) + Glycerol 3-phosphate => PGP(14:1(9Z)/16:1(9Z)) + Hydrogen Ion + Cytidine monophosphate; enzyme: CDP-diacylglycerol--glycerol-3-phosphate 3-phosphatidyltransferase (PGS1)
3. PGP(14:1(9Z)/16:1(9Z)) + Water => Phosphate + PG(14:1(9Z)/16:1(9Z)); enzyme: Phosphatidylglycerophosphatase GEP4, mitochondrial (GEP4)
4. PG(14:1(9Z)/16:1(9Z)) + CDP-DG(18:0/22:0) => Cytidine monophosphate + Hydrogen Ion + CL(14:1(9Z)/16:1(9Z)/18:0/22:0); enzyme: Cardiolipin synthase (CRD1)
5. CL(14:1(9Z)/16:1(9Z)/18:0/22:0) => 1-MLCL(0:0/16:0/16:0/16:0); enzyme: Cld1p (N1P9W4)
6. 2-MLCL(16:0/16:0/16:0/0:0) => CL(14:1(9Z)/16:1(9Z)/18:0/22:0); enzyme: Taz1p (N1NWI7)

Proteins
Probable 1-acyl-sn-glycerol-3-phosphate acyltransferase (SLC1, YDL052C, P33333); Glycerol-3-phosphate O-acyltransferase 1 (GPT1, YBL011W, P32784); Glycerol-3-phosphate O-acyltransferase 2 (GPT2, YKR067W, P36148); Lysophospholipid acyltransferase (ALE1, YOR175C, Q08548); CDP-diacylglycerol--glycerol-3-phosphate 3-phosphatidyltransferase (PGS1, YCL004W, P25578); Phosphatidate cytidylyltransferase (CDS1, YBR029C, P38221); Cardiolipin synthase (CRD1, YDL142C, Q07560); Lipase 5 (TGL5, YOR081C, Q12043); Lipase 4 (TGL4, YKR089C, P36165); Phosphatidylglycerophosphatase GEP4, mitochondrial (GEP4, YHR100C, P38812); Taz1p (N1NWI7); Cld1p (N1P9W4); Mitochondrial distribution and morphology protein 35 (MDM35, YKL053C-A, O60200); Mitochondrial distribution and morphology protein 10 (MDM10, YAL010C, P18409); Maintenance of mitochondrial morphology protein 1 (MMM1, YLL006W, P41800); Mitochondrial distribution and morphology protein 34 (MDM34, YGL219C, P53083); Phosphatidate cytidylyltransferase, mitochondrial (TAM41, YGR046W, P53230); Protein UPS1, mitochondrial (UPS1, YLR193C, Q05776); Lysophosphatidic acid:oleoyl-CoA acyltransferase 1 (LOA1, YPR139C, Q06508); Mitochondrial distribution and morphology protein 12 (MDM12, YOL009C, Q92328)

Metabolites
Coenzyme A; Glycerol 3-phosphate; Pyrophosphate; LPA(16:0/0:0); Cytidine triphosphate; Palmityl-CoA; Dihydroxyacetone phosphate; Cytidine monophosphate; NADPH; NADP; hexadec-2-enoyl-CoA; palmitoyl-CoA; hydron; water; phosphate; PA(16:0/16:1(9Z)); CL(14:1(9Z)/16:1(9Z)/18:0/22:0); 1-MLCL(0:0/16:0/16:0/16:0); 2-MLCL(16:0/16:0/16:0/0:0); CDP-DG(14:1(9Z)/16:1(9Z)); CDP-DG(18:0/22:0); PA(14:1(9Z)/16:1(9Z)); PGP(14:1(9Z)/16:1(9Z)); PG(14:1(9Z)/16:1(9Z)); Glycerone phosphate